One subsystem of Genome-scale metabolic model for hepatocytes, iHepatocytes2322 (RyanYip-Kat/scCompass), a genome-scale metabolic model of an organism or community that the file does not name: 131 reactions.

- CoA + O-acetylcarnitine <=> acetyl-CoA + L-carnitine in the endoplasmic reticulum. HMR_2780 (EC 2.3.1.7), no gene assigned.
- L-carnitine [cytosol] + O-acetylcarnitine [endoplasmic reticulum] <=> L-carnitine [endoplasmic reticulum] + O-acetylcarnitine [cytosol]. HMR_2778, no gene assigned.
- L-carnitine [cytosol] + malonyl-carnitin [endoplasmic reticulum] <=> L-carnitine [endoplasmic reticulum] + malonyl-carnitin [cytosol]. HMR_2783, no gene assigned.
- CoA + malonyl-carnitin <=> L-carnitine + malonyl-CoA in the endoplasmic reticulum. HMR_2785 (EC 2.3.1.7), no gene assigned.
- dodecanoylcarnitine [endoplasmic reticulum] + L-carnitine [cytosol] <=> dodecanoylcarnitine [cytosol] + L-carnitine [endoplasmic reticulum]. HMR_2787, no gene assigned.
- CoA + dodecanoylcarnitine <=> lauroyl-CoA + L-carnitine in the endoplasmic reticulum. HMR_2788 (EC 2.3.1.7), no gene assigned.
- L-carnitine [cytosol] + tridecanoylcarnitine [endoplasmic reticulum] <=> L-carnitine [endoplasmic reticulum] + tridecanoylcarnitine [cytosol]. HMR_2789, no gene assigned.
- CoA + tridecanoylcarnitine <=> L-carnitine + tridecanoyl-CoA in the endoplasmic reticulum. HMR_2790 (EC 2.3.1.7), no gene assigned.
- L-carnitine [cytosol] + tetradecanoylcarnitine [endoplasmic reticulum] <=> L-carnitine [endoplasmic reticulum] + tetradecanoylcarnitine [cytosol]. HMR_2791, no gene assigned.
- CoA + tetradecanoylcarnitine <=> L-carnitine + myristoyl-CoA in the endoplasmic reticulum. HMR_2792 (EC 2.3.1.7), no gene assigned.
- L-carnitine [cytosol] + tetradecenoylcarnitine(5) [endoplasmic reticulum] <=> L-carnitine [endoplasmic reticulum] + tetradecenoylcarnitine(5) [cytosol]. HMR_2793, no gene assigned.
- (9E)-tetradecenoyl-CoA + L-carnitine <=> CoA + tetradecenoylcarnitine(5) in the endoplasmic reticulum. HMR_2794 (EC 2.3.1.7), no gene assigned.
- L-carnitine [cytosol] + tetradecenoylcarnitine(7) [endoplasmic reticulum] <=> L-carnitine [endoplasmic reticulum] + tetradecenoylcarnitine(7) [cytosol]. HMR_2795, no gene assigned.
- (7Z)-tetradecenoyl-CoA + L-carnitine <=> CoA + tetradecenoylcarnitine(7) in the endoplasmic reticulum. HMR_2796 (EC 2.3.1.7), no gene assigned.
- L-carnitine [cytosol] + tetradecenoylcarnitine(9) [endoplasmic reticulum] <=> L-carnitine [endoplasmic reticulum] + tetradecenoylcarnitine(9) [cytosol]. HMR_2797, no gene assigned.
- 5-tetradecenoyl-CoA + L-carnitine <=> CoA + tetradecenoylcarnitine(9) in the endoplasmic reticulum. HMR_2798 (EC 2.3.1.7), no gene assigned.
- L-carnitine [cytosol] + pentadecanoylcarnitine [endoplasmic reticulum] <=> L-carnitine [endoplasmic reticulum] + pentadecanoylcarnitine [cytosol]. HMR_2799, no gene assigned.
- CoA + pentadecanoylcarnitine <=> L-carnitine + pentadecanoyl-CoA in the endoplasmic reticulum. HMR_2800 (EC 2.3.1.7), no gene assigned.
- L-carnitine [cytosol] + L-palmitoylcarnitine [endoplasmic reticulum] <=> L-carnitine [endoplasmic reticulum] + L-palmitoylcarnitine [cytosol]. HMR_2801, no gene assigned.
- CoA + L-palmitoylcarnitine <=> L-carnitine + palmitoyl-CoA in the endoplasmic reticulum. HMR_2803 (EC 2.3.1.7), no gene assigned.
- hexadecenoylcarnitine(9) [endoplasmic reticulum] + L-carnitine [cytosol] <=> hexadecenoylcarnitine(9) [cytosol] + L-carnitine [endoplasmic reticulum]. HMR_2805, no gene assigned.
- 7-hexadecenoyl-CoA + L-carnitine <=> CoA + hexadecenoylcarnitine(9) in the endoplasmic reticulum. HMR_2806 (EC 2.3.1.7), no gene assigned.
- L-carnitine [cytosol] + palmitoleoyl-carnitine [endoplasmic reticulum] <=> L-carnitine [endoplasmic reticulum] + palmitoleoyl-carnitine [cytosol]. HMR_2807, no gene assigned.
- CoA + palmitoleoyl-carnitine <=> L-carnitine + palmitoleoyl-CoA in the endoplasmic reticulum. HMR_2809 (EC 2.3.1.7), no gene assigned.
- heptadecanoylcarnitine [endoplasmic reticulum] + L-carnitine [cytosol] <=> heptadecanoylcarnitine [cytosol] + L-carnitine [endoplasmic reticulum]. HMR_2811, no gene assigned.
- CoA + heptadecanoylcarnitine <=> heptadecanoyl-CoA + L-carnitine in the endoplasmic reticulum. HMR_2812 (EC 2.3.1.7), no gene assigned.
- heptadecenoylcarnitine(7) [endoplasmic reticulum] + L-carnitine [cytosol] <=> heptadecenoylcarnitine(7) [cytosol] + L-carnitine [endoplasmic reticulum]. HMR_2813, no gene assigned.
- (10Z)-heptadecenoyl-CoA + L-carnitine <=> CoA + heptadecenoylcarnitine(7) in the endoplasmic reticulum. HMR_2814 (EC 2.3.1.7), no gene assigned.
- heptadecenoylcarnitine(8) [endoplasmic reticulum] + L-carnitine [cytosol] <=> heptadecenoylcarnitine(8) [cytosol] + L-carnitine [endoplasmic reticulum]. HMR_2815, no gene assigned.
- 9-heptadecenoyl-CoA + L-carnitine <=> CoA + heptadecenoylcarnitine(8) in the endoplasmic reticulum. HMR_2816 (EC 2.3.1.7), no gene assigned.
- L-carnitine [cytosol] + stearoylcarnitine [endoplasmic reticulum] <=> L-carnitine [endoplasmic reticulum] + stearoylcarnitine [cytosol]. HMR 2817, no gene assigned.
- CoA + stearoylcarnitine <=> L-carnitine + stearoyl-CoA in the endoplasmic reticulum. Carnitine O-Acetyltransferase (EC 2.3.1.7), no gene assigned.
- L-carnitine [cytosol] + octadecenoylcarnitine(5) [endoplasmic reticulum] <=> L-carnitine [endoplasmic reticulum] + octadecenoylcarnitine(5) [cytosol]. HMR 2821, no gene assigned.
- (13Z)-octadecenoyl-CoA + L-carnitine <=> CoA + octadecenoylcarnitine(5) in the endoplasmic reticulum. HMR_2822 (EC 2.3.1.7), no gene assigned.
- L-carnitine [cytosol] + octadecenoylcarnitine(7) [endoplasmic reticulum] <=> L-carnitine [endoplasmic reticulum] + octadecenoylcarnitine(7) [cytosol]. HMR_2823, no gene assigned.
- CoA + octadecenoylcarnitine(7) <=> cis-vaccenoyl-CoA + L-carnitine in the endoplasmic reticulum. HMR_2824 (EC 2.3.1.7), no gene assigned.
- L-carnitine [endoplasmic reticulum] + L-oleoylcarnitine [cytosol] => L-carnitine [cytosol] + L-oleoylcarnitine [endoplasmic reticulum]. HMR_2825, no gene assigned.
- L-carnitine [cytosol] + octadecenoylcarnitine(11) [endoplasmic reticulum] <=> L-carnitine [endoplasmic reticulum] + octadecenoylcarnitine(11) [cytosol]. HMR_2831, no gene assigned.
- CoA + L-oleoylcarnitine <=> L-carnitine + oleoyl-CoA in the endoplasmic reticulum. Carnitine O-Acetyltransferase (EC 2.3.1.7), no gene assigned.
- (9E)-octadecenoylcarnitine [cytosol] + L-carnitine [endoplasmic reticulum] => (9E)-octadecenoylcarnitine [endoplasmic reticulum] + L-carnitine [cytosol]. HMR_2829, no gene assigned.
- (9E)-octadecenoylcarnitine + CoA => (9E)-octadecenoyl-CoA + L-carnitine in the endoplasmic reticulum. HMR_2830 (EC 2.3.1.7), no gene assigned.
- (7Z)-octadecenoyl-CoA + L-carnitine <=> CoA + octadecenoylcarnitine(11) in the endoplasmic reticulum. HMR_2832 (EC 2.3.1.7), no gene assigned.
- (6Z,9Z)-octadecadienoylcarnitine [cytosol] + L-carnitine [endoplasmic reticulum] => (6Z,9Z)-octadecadienoylcarnitine [endoplasmic reticulum] + L-carnitine [cytosol]. HMR_2833, no gene assigned.
- (6Z,9Z)-octadecadienoylcarnitine + CoA => (6Z,9Z)-octadecadienoyl-CoA + L-carnitine in the endoplasmic reticulum. HMR_2834 (EC 2.3.1.7), no gene assigned.
- L-carnitine [cytosol] + nonadecanoylcarnitine [endoplasmic reticulum] <=> L-carnitine [endoplasmic reticulum] + nonadecanoylcarnitine [cytosol]. HMR_2835, no gene assigned.
- CoA + nonadecanoylcarnitine <=> L-carnitine + nonadecanoyl-CoA in the endoplasmic reticulum. HMR_2836 (EC 2.3.1.7), no gene assigned.
- eicosanoylcarnitine [endoplasmic reticulum] + L-carnitine [cytosol] <=> eicosanoylcarnitine [cytosol] + L-carnitine [endoplasmic reticulum]. HMR_2837, no gene assigned.
- CoA + eicosanoylcarnitine <=> eicosanoyl-CoA + L-carnitine in the endoplasmic reticulum. HMR_2838 (EC 2.3.1.7), no gene assigned.
- eicosenoylcarnitine(9) [endoplasmic reticulum] + L-carnitine [cytosol] <=> eicosenoylcarnitine(9) [cytosol] + L-carnitine [endoplasmic reticulum]. HMR_2839, no gene assigned.
- (11Z)-eicosenoyl-CoA + L-carnitine <=> CoA + eicosenoylcarnitine(9) in the endoplasmic reticulum. HMR_2840 (EC 2.3.1.7), no gene assigned.
- eicosenoylcarnitine(11) [endoplasmic reticulum] + L-carnitine [cytosol] <=> eicosenoylcarnitine(11) [cytosol] + L-carnitine [endoplasmic reticulum]. HMR_2841, no gene assigned.
- 9-eicosenoyl-CoA + L-carnitine <=> CoA + eicosenoylcarnitine(11) in the endoplasmic reticulum. HMR_2842 (EC 2.3.1.7), no gene assigned.
- eicosenoylcarnitine(7) [endoplasmic reticulum] + L-carnitine [cytosol] <=> eicosenoylcarnitine(7) [cytosol] + L-carnitine [endoplasmic reticulum]. HMR_2843, no gene assigned.
- (13Z)-eicosenoyl-CoA + L-carnitine <=> CoA + eicosenoylcarnitine(7) in the endoplasmic reticulum. HMR_2844 (EC 2.3.1.7), no gene assigned.
- (8Z,11Z)-eicosadienoylcarnitine [cytosol] + L-carnitine [endoplasmic reticulum] <=> (8Z,11Z)-eicosadienoylcarnitine [endoplasmic reticulum] + L-carnitine [cytosol]. HMR_2845, no gene assigned.
- (8Z,11Z)-eicosadienoyl-CoA + L-carnitine <=> (8Z,11Z)-eicosadienoylcarnitine + CoA in the endoplasmic reticulum. HMR_2846 (EC 2.3.1.7), no gene assigned.
- (5Z,8Z,11Z)-eicosatrienoylcarnitine [cytosol] + L-carnitine [endoplasmic reticulum] <=> (5Z,8Z,11Z)-eicosatrienoylcarnitine [endoplasmic reticulum] + L-carnitine [cytosol]. HMR_2847, no gene assigned.
- (5Z,8Z,11Z)-eicosatrienoyl-CoA + L-carnitine <=> (5Z,8Z,11Z)-eicosatrienoylcarnitine + CoA in the endoplasmic reticulum. HMR_2848 (EC 2.3.1.7), no gene assigned.
- heneicosanoylcarnitine [endoplasmic reticulum] + L-carnitine [cytosol] <=> heneicosanoylcarnitine [cytosol] + L-carnitine [endoplasmic reticulum]. HMR_2849, no gene assigned.
- CoA + heneicosanoylcarnitine <=> heneicosanoyl-CoA + L-carnitine in the endoplasmic reticulum. HMR_2850 (EC 2.3.1.7), no gene assigned.
- docosanoylcarnitine [endoplasmic reticulum] + L-carnitine [cytosol] <=> docosanoylcarnitine [cytosol] + L-carnitine [endoplasmic reticulum]. HMR 2851, no gene assigned.
- CoA + docosanoylcarnitine <=> docosanoyl-CoA + L-carnitine in the endoplasmic reticulum. Carnitine O-Acetyltransferase (EC 2.3.1.7), no gene assigned.
- docosenoylcarnitine [endoplasmic reticulum] + L-carnitine [cytosol] <=> docosenoylcarnitine [cytosol] + L-carnitine [endoplasmic reticulum]. HMR_2853, no gene assigned.
- (13Z)-docosenoyl-CoA + L-carnitine <=> CoA + docosenoylcarnitine in the endoplasmic reticulum. HMR_2854 (EC 2.3.1.7), no gene assigned.
- docosenoylcarnitine(11) [endoplasmic reticulum] + L-carnitine [cytosol] <=> docosenoylcarnitine(11) [cytosol] + L-carnitine [endoplasmic reticulum]. HMR_2855, no gene assigned.
- (11Z)-docosenoyl-CoA + L-carnitine <=> CoA + docosenoylcarnitine(11) in the endoplasmic reticulum. HMR_2856 (EC 2.3.1.7), no gene assigned.
- L-carnitine [cytosol] + octadecatrienoylcarnitine [endoplasmic reticulum] <=> L-carnitine [endoplasmic reticulum] + octadecatrienoylcarnitine [cytosol]. HMR 2857, no gene assigned.
- CoA + octadecatrienoylcarnitine <=> L-carnitine + linolenoyl-CoA in the endoplasmic reticulum. Carnitine O-Acetyltransferase (EC 2.3.1.7), no gene assigned.
- (6Z,9Z,12Z,15Z)-octadecatetraenoylcarnitine [cytosol] + L-carnitine [endoplasmic reticulum] <=> (6Z,9Z,12Z,15Z)-octadecatetraenoylcarnitine [endoplasmic reticulum] + L-carnitine [cytosol]. HMR 2861, no gene assigned.
- (6Z,9Z,12Z,15Z)-octadecatetraenoyl-CoA + L-carnitine <=> (6Z,9Z,12Z,15Z)-octadecatetraenoylcarnitine + CoA in the endoplasmic reticulum. Carnitine O-Acetyltransferase (EC 2.3.1.7), no gene assigned.
- (8Z,11Z,14Z,17Z)-eicosatetraenoylcarnitine [cytosol] + L-carnitine [endoplasmic reticulum] <=> (8Z,11Z,14Z,17Z)-eicosatetraenoylcarnitine [endoplasmic reticulum] + L-carnitine [cytosol]. HMR_2863, no gene assigned.
- (8Z,11Z,14Z,17Z)-eicosatetraenoyl-CoA + L-carnitine <=> (8Z,11Z,14Z,17Z)-eicosatetraenoylcarnitine + CoA in the endoplasmic reticulum. HMR_2864 (EC 2.3.1.7), no gene assigned.
- (5Z,8Z,11Z,14Z,17Z)-eicosapentaenoylcarnitine [cytosol] + L-carnitine [endoplasmic reticulum] <=> (5Z,8Z,11Z,14Z,17Z)-eicosapentaenoylcarnitine [endoplasmic reticulum] + L-carnitine [cytosol]. HMR 2865, no gene assigned.
- (5Z,8Z,11Z,14Z,17Z)-eicosapentaenoyl-CoA + L-carnitine <=> (5Z,8Z,11Z,14Z,17Z)-eicosapentaenoylcarnitine + CoA in the endoplasmic reticulum. Carnitine O-Acetyltransferase (EC 2.3.1.7), no gene assigned.
- (7Z,10Z,13Z,16Z,19Z)-docosapentaenoylcarnitine [cytosol] + L-carnitine [endoplasmic reticulum] <=> (7Z,10Z,13Z,16Z,19Z)-docosapentaenoylcarnitine [endoplasmic reticulum] + L-carnitine [cytosol]. HMR_2867, no gene assigned.
- (7Z,10Z,13Z,16Z,19Z)-docosapentaenoyl-CoA + L-carnitine <=> (7Z,10Z,13Z,16Z,19Z)-docosapentaenoylcarnitine + CoA in the endoplasmic reticulum. HMR_2868 (EC 2.3.1.7), no gene assigned.
- docosahexaenoylcarnitine [endoplasmic reticulum] + L-carnitine [cytosol] <=> docosahexaenoylcarnitine [cytosol] + L-carnitine [endoplasmic reticulum]. HMR_2869, no gene assigned.
- (4Z,7Z,10Z,13Z,16Z,19Z)-docosahexaenoyl-CoA + L-carnitine <=> CoA + docosahexaenoylcarnitine in the endoplasmic reticulum. HMR_2870 (EC 2.3.1.7), no gene assigned.
- (11Z,14Z,17Z)-eicosatrienoylcarnitine [cytosol] + L-carnitine [endoplasmic reticulum] <=> (11Z,14Z,17Z)-eicosatrienoylcarnitine [endoplasmic reticulum] + L-carnitine [cytosol]. HMR_2871, no gene assigned.
- (11Z,14Z,17Z)-eicosatrienoyl-CoA + L-carnitine <=> (11Z,14Z,17Z)-eicosatrienoylcarnitine + CoA in the endoplasmic reticulum. HMR_2872 (EC 2.3.1.7), no gene assigned.
- 13,16,19-docosatrienoylcarnitine [cytosol] + L-carnitine [endoplasmic reticulum] <=> 13,16,19-docosatrienoylcarnitine [endoplasmic reticulum] + L-carnitine [cytosol]. HMR_2873, no gene assigned.
- 13,16,19-docosatrienoyl-CoA + L-carnitine <=> 13,16,19-docosatrienoylcarnitine + CoA in the endoplasmic reticulum. HMR_2874 (EC 2.3.1.7), no gene assigned.
- 10,13,16,19-docosatetraenoylcarnitine [cytosol] + L-carnitine [endoplasmic reticulum] <=> 10,13,16,19-docosatetraenoylcarnitine [endoplasmic reticulum] + L-carnitine [cytosol]. HMR_2875, no gene assigned.
- 10,13,16,19-docosatetraenoyl-CoA + L-carnitine <=> 10,13,16,19-docosatetraenoylcarnitine + CoA in the endoplasmic reticulum. HMR_2876 (EC 2.3.1.7), no gene assigned.
- 12,15,18,21-tetracosatetraenoylcarnitine [cytosol] + L-carnitine [endoplasmic reticulum] <=> 12,15,18,21-tetracosatetraenoylcarnitine [endoplasmic reticulum] + L-carnitine [cytosol]. HMR_2878, no gene assigned.
- 12,15,18,21-tetracosatetraenoyl-CoA + L-carnitine <=> 12,15,18,21-tetracosatetraenoylcarnitine + CoA in the endoplasmic reticulum. HMR_2879 (EC 2.3.1.7), no gene assigned.
- L-carnitine [cytosol] + linoleic-carnitine [endoplasmic reticulum] <=> L-carnitine [endoplasmic reticulum] + linoleic-carnitine [cytosol]. HMR_2880, no gene assigned.
- CoA + linoleic-carnitine <=> L-carnitine + linoleoyl-CoA in the endoplasmic reticulum. HMR_2882 (EC 2.3.1.7), no gene assigned.
- gamma-linolenoylcarnitine [endoplasmic reticulum] + L-carnitine [cytosol] <=> gamma-linolenoylcarnitine [cytosol] + L-carnitine [endoplasmic reticulum]. HMR 2884, no gene assigned.
- CoA + gamma-linolenoylcarnitine <=> gamma-linolenoyl-CoA + L-carnitine in the endoplasmic reticulum. Carnitine O-Acetyltransferase (EC 2.3.1.7), no gene assigned.
- eicosatrienoylcarnitine [endoplasmic reticulum] + L-carnitine [cytosol] <=> eicosatrienoylcarnitine [cytosol] + L-carnitine [endoplasmic reticulum]. HMR 2888, no gene assigned.
- CoA + eicosatrienoylcarnitine <=> dihomo-gamma-linolenoyl-CoA + L-carnitine in the endoplasmic reticulum. Carnitine O-Acetyltransferase (EC 2.3.1.7), no gene assigned.
- arachidonyl-carnitine [endoplasmic reticulum] + L-carnitine [cytosol] <=> arachidonyl-carnitine [cytosol] + L-carnitine [endoplasmic reticulum]. HMR_2892, no gene assigned.
- arachidonyl-carnitine + CoA <=> arachidonyl-CoA + L-carnitine in the endoplasmic reticulum. HMR_2894 (EC 2.3.1.7), no gene assigned.
- L-carnitine [cytosol] + ocosatetraenoylcarnitine [endoplasmic reticulum] <=> L-carnitine [endoplasmic reticulum] + ocosatetraenoylcarnitine [cytosol]. HMR_2896, no gene assigned.
- (7Z,10Z,13Z,16Z)-docosatetraenoyl-CoA + L-carnitine <=> CoA + ocosatetraenoylcarnitine in the endoplasmic reticulum. HMR_2897 (EC 2.3.1.7), no gene assigned.
- (4Z,7Z,10Z,13Z,16Z)-docosapentaenoylcarnitine [cytosol] + L-carnitine [endoplasmic reticulum] <=> (4Z,7Z,10Z,13Z,16Z)-docosapentaenoylcarnitine [endoplasmic reticulum] + L-carnitine [cytosol]. HMR_2898, no gene assigned.
- (4Z,7Z,10Z,13Z,16Z)-docosapentaenoyl-CoA + L-carnitine <=> (4Z,7Z,10Z,13Z,16Z)-docosapentaenoylcarnitine + CoA in the endoplasmic reticulum. HMR_2899 (EC 2.3.1.7), no gene assigned.
- eicosadienoylcarnitine [endoplasmic reticulum] + L-carnitine [cytosol] <=> eicosadienoylcarnitine [cytosol] + L-carnitine [endoplasmic reticulum]. HMR_2900, no gene assigned.
- (11Z,14Z)-eicosadienoyl-CoA + L-carnitine <=> CoA + eicosadienoylcarnitine in the endoplasmic reticulum. HMR_2901 (EC 2.3.1.7), no gene assigned.
- (13Z,16Z)-docosadienoylcarnitine [cytosol] + L-carnitine [endoplasmic reticulum] <=> (13Z,16Z)-docosadienoylcarnitine [endoplasmic reticulum] + L-carnitine [cytosol]. HMR_2902, no gene assigned.
- (13Z,16Z)-docosadienoyl-CoA + L-carnitine <=> (13Z,16Z)-docosadienoylcarnitine + CoA in the endoplasmic reticulum. HMR_2903 (EC 2.3.1.7), no gene assigned.
- 10,13,16-docosatrienoylcarnitine [cytosol] + L-carnitine [endoplasmic reticulum] <=> 10,13,16-docosatrienoylcarnitine [endoplasmic reticulum] + L-carnitine [cytosol]. HMR_2904, no gene assigned.
- 10,13,16-docosatrienoyl-CoA + L-carnitine <=> 10,13,16-docosatrienoylcarnitine + CoA in the endoplasmic reticulum. HMR_2905 (EC 2.3.1.7), no gene assigned.
- CoA + tricosanoylcarnitine <=> L-carnitine + tricosanoyl-CoA in the cytosol. HMR_2906 (EC 2.3.1.21), no gene assigned.
- L-carnitine [cytosol] + tricosanoylcarnitine [endoplasmic reticulum] <=> L-carnitine [endoplasmic reticulum] + tricosanoylcarnitine [cytosol]. HMR_2907, no gene assigned.
- CoA + tricosanoylcarnitine <=> L-carnitine + tricosanoyl-CoA in the endoplasmic reticulum. HMR_2908 (EC 2.3.1.7), no gene assigned.
- L-carnitine [cytosol] + tetracosanoylcarnitine [endoplasmic reticulum] <=> L-carnitine [endoplasmic reticulum] + tetracosanoylcarnitine [cytosol]. HMR_2910, no gene assigned.
- CoA + tetracosanoylcarnitine <=> L-carnitine + tetracosanoyl-CoA in the endoplasmic reticulum. HMR_2911 (EC 2.3.1.7), no gene assigned.
- (15Z)-tetracosenoylcarnitine [cytosol] + L-carnitine [endoplasmic reticulum] <=> (15Z)-tetracosenoylcarnitine [endoplasmic reticulum] + L-carnitine [cytosol]. HMR_2913, no gene assigned.
- (15Z)-tetracosenoyl-CoA + L-carnitine <=> (15Z)-tetracosenoylcarnitine + CoA in the endoplasmic reticulum. HMR_2914 (EC 2.3.1.7), no gene assigned.
- CoA + tetracosanoylcarnitine <=> L-carnitine + tetracosanoyl-CoA in the cytosol. HMR_2909 (EC 2.3.1.21), no gene assigned.
- (15Z)-tetracosenoyl-CoA + L-carnitine <=> (15Z)-tetracosenoylcarnitine + CoA in the cytosol. HMR_2912 (EC 2.3.1.21), no gene assigned.
- CoA + hexacosanoylcarnitine <=> hexacosanoyl-CoA + L-carnitine in the cytosol. HMR_2915 (EC 2.3.1.21), no gene assigned.
- hexacosanoylcarnitine [endoplasmic reticulum] + L-carnitine [cytosol] <=> hexacosanoylcarnitine [cytosol] + L-carnitine [endoplasmic reticulum]. HMR_2916, no gene assigned.
- CoA + hexacosanoylcarnitine <=> hexacosanoyl-CoA + L-carnitine in the endoplasmic reticulum. HMR_2917 (EC 2.3.1.7), no gene assigned.
- hexacosenoylcarnitine [endoplasmic reticulum] + L-carnitine [cytosol] <=> hexacosenoylcarnitine [cytosol] + L-carnitine [endoplasmic reticulum]. HMR_2919, no gene assigned.
- CoA + hexacosenoylcarnitine <=> hexacosenoyl-CoA + L-carnitine in the cytosol. HMR_2918 (EC 2.3.1.21), no gene assigned.
- (9Z,12Z,15Z,18Z,21Z)-tetracosapentaenoyl-CoA + L-carnitine <=> (9Z,12Z,15Z,18Z,21Z)-tetracosapentaenoylcarnitine + CoA in the cytosol. HMR_2921 (EC 2.3.1.21), no gene assigned.
- (9Z,12Z,15Z,18Z,21Z)-tetracosapentaenoylcarnitine [cytosol] + L-carnitine [endoplasmic reticulum] <=> (9Z,12Z,15Z,18Z,21Z)-tetracosapentaenoylcarnitine [endoplasmic reticulum] + L-carnitine [cytosol]. HMR_2922, no gene assigned.
- (9Z,12Z,15Z,18Z,21Z)-tetracosapentaenoyl-CoA + L-carnitine <=> (9Z,12Z,15Z,18Z,21Z)-tetracosapentaenoylcarnitine + CoA in the endoplasmic reticulum. HMR_2923 (EC 2.3.1.7), no gene assigned.
- (9Z,12Z,15Z,18Z)-tetracosatetraenoyl-CoA + L-carnitine <=> (9Z,12Z,15Z,18Z)-tetracosatetraenoylcarnitine + CoA in the cytosol. HMR_2924 (EC 2.3.1.21), no gene assigned.
- (9Z,12Z,15Z,18Z)-tetracosatetraenoylcarnitine [cytosol] + L-carnitine [endoplasmic reticulum] <=> (9Z,12Z,15Z,18Z)-tetracosatetraenoylcarnitine [endoplasmic reticulum] + L-carnitine [cytosol]. HMR_2925, no gene assigned.
- (9Z,12Z,15Z,18Z)-tetracosatetraenoyl-CoA + L-carnitine <=> (9Z,12Z,15Z,18Z)-tetracosatetraenoylcarnitine + CoA in the endoplasmic reticulum. HMR_2926 (EC 2.3.1.7), no gene assigned.
- (6Z,9Z,12Z,15Z,18Z)-tetracosapentaenoyl-CoA + L-carnitine <=> (6Z,9Z,12Z,15Z,18Z)-tetracosapentaenoylcarnitine + CoA in the cytosol. HMR_2927 (EC 2.3.1.21), no gene assigned.
- (6Z,9Z,12Z,15Z,18Z)-tetracosapentaenoylcarnitine [cytosol] + L-carnitine [endoplasmic reticulum] <=> (6Z,9Z,12Z,15Z,18Z)-tetracosapentaenoylcarnitine [endoplasmic reticulum] + L-carnitine [cytosol]. HMR_2928, no gene assigned.
- (6Z,9Z,12Z,15Z,18Z)-tetracosapentaenoyl-CoA + L-carnitine <=> (6Z,9Z,12Z,15Z,18Z)-tetracosapentaenoylcarnitine + CoA in the endoplasmic reticulum. HMR_2929 (EC 2.3.1.7), no gene assigned.
- (6Z,9Z,12Z,15Z,18Z,21Z)-tetracosahexaenoyl-CoA + L-carnitine <=> (6Z,9Z,12Z,15Z,18Z,21Z)-tetracosahexaenoylcarnitine + CoA in the cytosol. HMR_2930 (EC 2.3.1.21), no gene assigned.
- (6Z,9Z,12Z,15Z,18Z,21Z)-tetracosahexaenoylcarnitine [cytosol] + L-carnitine [endoplasmic reticulum] <=> (6Z,9Z,12Z,15Z,18Z,21Z)-tetracosahexaenoylcarnitine [endoplasmic reticulum] + L-carnitine [cytosol]. HMR_2931, no gene assigned.
- (6Z,9Z,12Z,15Z,18Z,21Z)-tetracosahexaenoyl-CoA + L-carnitine <=> (6Z,9Z,12Z,15Z,18Z,21Z)-tetracosahexaenoylcarnitine + CoA in the endoplasmic reticulum. HMR_2932 (EC 2.3.1.7), no gene assigned.
- CoA + hexacosenoylcarnitine <=> hexacosenoyl-CoA + L-carnitine in the endoplasmic reticulum. HMR_2920 (EC 2.3.1.7), no gene assigned.

Subsystem: Carnitine shuttle (endoplasmic reticular)